S1SBMLmodel (Ilchaffurin/Cobrapy_analysis_internship): Mitochondrial transporters - uncharacterised
Organism: Homo sapiens
24 reactions.

1. ASNtm Unknown amino acid carrier - L-Asparagine
   L-Asparagine [cytosol] <=> L-Asparagine [mitochondrion]
   Genes: unknown gene

2. r1437 Unknown amino acid carrier - L-Cysteine
   L-Cysteine [cytosol] <=> L-Cysteine [mitochondrion]
   Genes: unknown gene

3. GLNtm Unknown amino acid carrier - L-Glutamine
   L-Glutamine [cytosol] <=> L-Glutamine [mitochondrion]
   Genes: unknown gene

4. PROtm Unknown amino acid carrier - L-Proline
   L-Proline [cytosol] <=> L-Proline [mitochondrion]
   Genes: unknown gene

5. r1078 Unknown amino acid carrier - L-Tyrosine
   L-Tyrosine [cytosol] <=> L-Tyrosine [mitochondrion]
   Genes: unknown gene

6. r1436 Unknown amino acid carrier - L-Methionine
   L-Methionine [cytosol] <=> L-Methionine [mitochondrion]
   Genes: unknown gene

7. r1455 Unknown amino acid carrier - L-Phenylalanine
   L-Phenylalanine [cytosol] <=> L-Phenylalanine [mitochondrion]
   Genes: unknown gene

8. TRPtm MitoCore Unknown amino acid carrier - L-Tryptophan
   L-Tryptophan [cytosol] <=> L-Tryptophan [mitochondrion]
   Genes: unknown gene

9. GLYtm Unknown amino acid carrier - Glycine
   Glycine [cytosol] <=> Glycine [mitochondrion]
   Genes: unknown gene

10. ILEt5m Unknown amino acid carrier - L-Isoleucine
   L-Isoleucine [cytosol] <=> L-Isoleucine [mitochondrion]
   Genes: unknown gene

11. LEUt5m Unknown amino acid carrier - L-Leucine
   L-Leucine [cytosol] <=> L-Leucine [mitochondrion]
   Genes: unknown gene

12. VALt5m Unknown amino acid carrier - L-Valine
   L-Valine [cytosol] <=> L-Valine [mitochondrion]
   Genes: unknown gene

13. r1434 Unknown amino acid carrier - L-Alanine
   L-Alanine [cytosol] <=> L-Alanine [mitochondrion]
   Genes: unknown gene

14. r1435 Unknown amino acid carrier - L-Serine
   L-Serine [cytosol] <=> L-Serine [mitochondrion]
   Genes: unknown gene

15. r1440 Unknown amino acid carrier - L-Threonine
   L-Threonine [cytosol] <=> L-Threonine [mitochondrion]
   Genes: unknown gene

16. BALAtmr Beta-alanine reversible mitochondrial transport (diffusion)
   beta-Alanine [cytosol] <=> beta-Alanine [mitochondrion]
   Genes: unknown gene

17. UREAtm Urea transport
   Urea [cytosol] <=> Urea [mitochondrion]
   Genes: unknown gene

18. FUMtmB MitoCore Fumarate transport
   Fumarate [mitochondrion] + 1.64 Proton Motive Force [cytosol] => Fumarate [cytosol] + 1.64 Proton Motive Force [mitochondrion]
   Genes: unknown gene

19. BHBtmB MitoCore (R)-3-Hydroxybutanoate mitochondrial transport
   (R)-3-Hydroxybutanoate [cytosol] + 0.82 Proton Motive Force [mitochondrion] <=> (R)-3-Hydroxybutanoate [mitochondrion] + 0.82 Proton Motive Force [cytosol]
   Genes: unknown gene

20. PPAtmB MitoCore Propanoate mitochondrial transport
   Propanoate [cytosol] + 0.82 Proton Motive Force [mitochondrion] <=> Propanoate [mitochondrion] + 0.82 Proton Motive Force [cytosol]
   Genes: unknown gene

21. BUTt2mB MitoCore Butyrate mitochondrial transport
   Butanoic acid [cytosol] + 0.82 Proton Motive Force [mitochondrion] <=> Butanoic acid [mitochondrion] + 0.82 Proton Motive Force [cytosol]
   Genes: unknown gene

22. FORt2mB MitoCore Formate mitochondrial transport
   Formate [mitochondrion] + 0.82 Proton Motive Force [cytosol] <=> Formate [cytosol] + 0.82 Proton Motive Force [mitochondrion]
   Genes: unknown gene

23. r0962B MitoCore Folate mitochondrial transport
   Folate [cytosol] + 0.82 Proton Motive Force [mitochondrion] <=> Folate [mitochondrion] + 0.82 Proton Motive Force [cytosol]
   Genes: unknown gene

24. CHLtmB MitoCore Choline mitochondrial transport
   Choline [cytosol] + 0.82 Proton Motive Force [cytosol] <=> Choline [mitochondrion] + 0.82 Proton Motive Force [mitochondrion]
   Genes: unknown gene